Path2Models BMID000000140363: genome-scale metabolic model of Lactobacillus sakei subsp. sakei (strain 23K)
Generated automatically from KEGG and MetaCyc with the SuBliMinaL Toolbox for the Path2Models project (PMID 24180668). The file also holds 706 placeholder transport steps without genes, one for each metabolite, which are not listed.

The model has 605 reactions, 1355 metabolites and 362 genes. Metabolites by compartment: intracellular 662, extracellular 660, biomass 33.
The model assigns no subsystems; reactions are grouped by the KEGG pathway of their KEGG reaction, so a group may be only a fragment of its pathway. Arrows are two-way because the pipeline did not curate directions.

Subsystems (reactions, genes):
- Purine metabolism: 63, 59
- Pyrimidine metabolism: 56, 45
- Fatty acid biosynthesis: 47, 14
- Glycolysis / Gluconeogenesis: 38, 33
- Amino sugar and nucleotide sugar metabolism: 30, 27
- Pyruvate metabolism: 26, 30
- Galactose metabolism: 26, 15
- Aminoacyl-tRNA biosynthesis: 24, 25
- Pentose phosphate pathway: 20, 18
- One carbon pool by folate: 19, 9
- Fructose and mannose metabolism: 17, 14
- Arginine and proline metabolism: 17, 12
- Folate biosynthesis: 17, 7
- Methane metabolism: 16, 22
- Alanine, aspartate and glutamate metabolism: 16, 17
- Glycerophospholipid metabolism: 15, 14
- Peptidoglycan biosynthesis: 14, 12
- Carbon fixation pathways in prokaryotes: 13, 25
- Terpenoid backbone biosynthesis: 13, 10
- Carbon fixation in photosynthetic organisms: 12, 11
- Citrate cycle (TCA cycle): 12, 11
- Starch and sucrose metabolism: 12, 10
- Pantothenate and CoA biosynthesis: 12, 7
- Butanoate metabolism: 11, 12
- Glycine, serine and threonine metabolism: 10, 13
- Glycerolipid metabolism: 10, 9
- Thiamine metabolism: 10, 10
- Nicotinate and nicotinamide metabolism: 10, 8
- Biotin metabolism: 10, 9
- Reactions with no subsystem: 9, 14
- Glyoxylate and dicarboxylate metabolism: 9, 10
- Phenylalanine, tyrosine and tryptophan biosynthesis: 9, 7
- Pentose and glucuronate interconversions: 8, 6
- Propanoate metabolism: 8, 13
- Valine, leucine and isoleucine degradation: 7, 7
- Aminobenzoate degradation: 7, 6
- Glutathione metabolism: 6, 7
- Cysteine and methionine metabolism: 6, 6
- Vitamin B6 metabolism: 6, 1
- Biosynthesis of unsaturated fatty acids: 5, 7
- Benzoate degradation: 5, 7
- Nitrogen metabolism: 5, 4
- Xylene degradation: 5, 3
- Bisphenol degradation: 5, 3
- Selenocompound metabolism: 5, 5
- Inositol phosphate metabolism: 4, 2
- Tyrosine metabolism: 4, 12
- D-Glutamine and D-glutamate metabolism: 4, 4
- Streptomycin biosynthesis: 4, 5
- Polycyclic aromatic hydrocarbon degradation: 4, 6
- Chloroalkane and chloroalkene degradation: 4, 8
- Fatty acid degradation: 3, 6
- Cyanoamino acid metabolism: 3, 4
- Valine, leucine and isoleucine biosynthesis: 3, 2
- Lysine biosynthesis: 3, 4
- D-Alanine metabolism: 3, 4
- Sphingolipid metabolism: 3, 3
- Riboflavin metabolism: 3, 1
- Limonene and pinene degradation: 3, 4
- Porphyrin and chlorophyll metabolism: 3, 2
- Synthesis and degradation of ketone bodies: 2, 2
- Tryptophan metabolism: 2, 2
- C5-Branched dibasic acid metabolism: 2, 2
- Dioxin degradation: 2, 2
- Taurine and hypotaurine metabolism: 2, 4
- Naphthalene degradation: 2, 5
- Lipoic acid metabolism: 2, 1
- Primary bile acid biosynthesis: 2, 1
- Retinol metabolism: 2, 4
- Ubiquinone and other terpenoid-quinone biosynthesis: 2, 2
- Ascorbate and aldarate metabolism: 1, 1
- Fatty acid elongation: 1, 1
- Lysine degradation: 1, 1
- Phenylalanine metabolism: 1, 1
- Butirosin and neomycin biosynthesis: 1, 2
- Polyketide sugar unit biosynthesis: 1, 1
- Biosynthesis of vancomycin group antibiotics: 1, 1
- Tetracycline biosynthesis: 1, 4
- Aflatoxin biosynthesis: 1, 4
- Chlorocyclohexane and chlorobenzene degradation: 1, 2
- Phosphonate and phosphinate metabolism: 1, 1
- Zeatin biosynthesis: 1, 1
- Stilbenoid, diarylheptanoid and gingerol biosynthesis: 1, 2
- Caprolactam degradation: 1, 1
- Toluene degradation: 1, 1
- Ethylbenzene degradation: 1, 2

Biomass reaction BIOMASS_REACTION: glycine + L-tyrosine zwitterion + L-aspartate(1-) + L-lysinium(1+) + L-threonine zwitterion + L-isoleucine zwitterion + L-leucine zwitterion + L-valine zwitterion + L-argininium(1+) + L-asparagine zwitterion + glutamate(1-) + L-glutamine zwitterion + L-proline + L-histidine zwitterion + L-alanine zwitterion + L-serine + L-cysteine zwitterion + L-methionine zwitterion + L-phenylalanine + L-tryptophan zwitterion + AMP + GMP(3-) + CMP + UMP(2-) + dAMP + dGMP(2-) + dCMP(2-) + dTMP + glycogen + ATP => ADP + phosphate + biomass